867076.0 (lanl/friendlyNets): genome-scale metabolic model of Paenibacillus sp. IHB B 3084
File 867076.0.xml in the GitHub repository lanl/friendlyNets.

The model has 1345 reactions, 1225 metabolites and 1091 genes. Metabolites by compartment: cytosol 1118, extracellular space 107.
The model file names no subsystems; reactions are grouped by the subsystem or pathway that their identifiers have in BiGG, VMH, KEGG or MetaCyc, so a group may be only a fragment of its pathway.

Subsystems (reactions, genes):
- Reactions with no subsystem: 313, 248
- Transport: 128, 253
- Exchange and demand reactions: 110, 0
- Purine metabolism: 68, 62
- Pyrimidine metabolism: 68, 50
- Porphyrin and chlorophyll metabolism: 38, 29
- Fatty acid biosynthesis: 31, 18
- Cysteine and methionine metabolism: 29, 35
- Arginine and proline metabolism: 25, 41
- Glycine, serine and threonine metabolism: 23, 37
- Pentose and glucuronate interconversions: 20, 22
- Phenylalanine, tyrosine and tryptophan biosynthesis: 20, 16
- Pentose phosphate pathway: 17, 19
- Folate biosynthesis: 16, 20
- Glycolysis / Gluconeogenesis: 16, 39
- Amino sugar and nucleotide sugar metabolism: 16, 16
- Ubiquinone and other terpenoid-quinone biosynthesis: 16, 16
- Pantothenate and CoA biosynthesis: 15, 11
- Nicotinate and nicotinamide metabolism: 15, 16
- Valine, leucine and isoleucine degradation: 14, 5
- Alanine, aspartate and glutamate metabolism: 14, 34
- Fructose and mannose metabolism: 13, 16
- Lysine biosynthesis: 13, 10
- Valine, leucine and isoleucine biosynthesis: 12, 10
- Terpenoid backbone biosynthesis: 12, 10
- Galactose metabolism: 12, 16
- Citrate cycle (TCA cycle): 11, 10
- Histidine metabolism: 11, 13
- One carbon pool by folate: 10, 10
- Fatty Acid Degradation: 10, 3
- biotin biosynthesis I: 10, 8
- Thiamine metabolism: 9, 10
- Riboflavin metabolism: 8, 5
- Pyruvate metabolism: 7, 10
- Streptomycin biosynthesis: 7, 16
- Vitamin B6 metabolism: 7, 7
- Fatty acid elongation: 7, 2
- Starch and sucrose metabolism: 7, 12
- Glycerophospholipid metabolism: 6, 5
- Biotin metabolism: 6, 1
- molybdenum cofactor biosynthesis: 6, 7
- Peptidoglycan biosynthesis: 5, 4
- Methane metabolism: 5, 4
- Nitrogen metabolism: 5, 9
- Inositol phosphate metabolism: 5, 5
- Benzoate degradation: 4, 5
- Phenylalanine metabolism: 4, 20
- Glycerolipid metabolism: 4, 12
- Phosphonate and phosphinate metabolism: 4, 6
- superpathway of chorismate metabolism: 4, 3
- Butanoate metabolism: 4, 5
- Propanoate metabolism: 4, 11
- Glyoxylate and dicarboxylate metabolism: 4, 4
- Carbon fixation in photosynthetic organisms: 3, 5
- D-Glutamine and D-glutamate metabolism: 3, 4
- Glutathione metabolism: 3, 11
- adenosylcobalamin biosynthesis II (aerobic): 3, 2
- beta-Alanine metabolism: 3, 3
- 6-hydroxymethyl-dihydropterin diphosphate biosynthesis II (Methanocaldococcus): 3, 0
- ubiquinol-8 biosynthesis (eukaryotic): 3, 0
- glycine biosynthesis II: 3, 0
- glycerol-3-phosphate to cytochrome bo oxidase electron transfer: 2, 1
- Butirosin and neomycin biosynthesis: 2, 2
- Aminobenzoate degradation: 2, 4
- Carbon fixation pathways in prokaryotes: 2, 2
- Synthesis and degradation of ketone bodies: 2, 3
- Lipoic acid metabolism: 2, 1
- Sulfur metabolism: 2, 6
- Lysine degradation: 2, 1
- D-Alanine metabolism: 2, 2
- aerobic respiration I (cytochrome c): 2, 7
- enterobacterial common antigen biosynthesis: 2, 2
- long-chain fatty acid activation: 2, 1
- Tryptophan metabolism: 2, 1
- thiazole biosynthesis II (aerobic bacteria): 2, 2
- bis(guanylyl molybdenum cofactor) biosynthesis: 2, 1
- Biosynthesis of siderophore group nonribosomal peptides: 1, 1
- S-adenosyl-L-methionine cycle I: 1, 1
- (aminomethyl)phosphonate degradation: 1, 1
- Taurine and hypotaurine metabolism: 1, 1
- 2-deoxy-D-glucose 6-phosphate degradation: 1, 1
- poly(ribitol phosphate) wall teichoic acid biosynthesis I (B. subtilis): 1, 3
- Cyanoamino acid metabolism: 1, 1
- L-lysine biosynthesis I: 1, 1
- glycerol degradation I: 1, 1
- citrate lyase activation: 1, 2
- 1,3-propanediol biosynthesis (engineered): 1, 2
- superoxide radicals degradation: 1, 1
- TCA cycle VII (acetate-producers): 1, 1
- Aminoacyl-tRNA biosynthesis: 1, 1
- rubber biosynthesis: 1, 1
- heterolactic fermentation: 1, 1
- ATP biosynthesis: 1, 6
- Tyrosine metabolism: 1, 2
- superpathway of methylglyoxal degradation: 1, 1
- vancomycin resistance I: 1, 1
- ophiobolin F biosynthesis: 1, 2
- L-methionine salvage from L-homocysteine: 1, 1
- pyruvate to cytochrome bo oxidase electron transfer: 1, 1
- Styrene degradation: 1, 1
- superpathway of histidine, purine, and pyrimidine biosynthesis: 1, 1
- Lipopolysaccharide biosynthesis: 1, 1
- 9-decynoate biosynthesis: 1, 1
- sedoheptulose bisphosphate bypass: 1, 1
- superpathway of purine nucleotides de novo biosynthesis II: 1, 1
- pentose phosphate pathway (oxidative branch) I: 1, 2
- superpathway of fucose and rhamnose degradation: 1, 1
- thiamine diphosphate biosynthesis I (E. coli): 1, 2
- prenylated FMNH2 biosynthesis: 1, 2
- guanylyl molybdenum cofactor biosynthesis: 1, 1
- pyruvate fermentation to acetate and lactate I: 1, 5
- S-methyl-5'-thioadenosine degradation III: 1, 2
- arsenic detoxification (yeast): 1, 2
- methylerythritol phosphate pathway I: 1, 1
- superpathway of menaquinol-8 biosynthesis II: 1, 1
- lipoate biosynthesis and incorporation III (Bacillus): 1, 1
- glycogen degradation I: 1, 1
- L-lysine degradation VII: 1, 0
- pyridoxal 5'-phosphate biosynthesis II: 1, 0

Biomass reaction biomass: 0.00719528 Siroheme + 0.0251172 Phosphatidylglycerol dioctadecanoyl + 0.00309563 Stearoyllipoteichoic acid (n=24), linked, glucose substituted + 0.0251172 Stearoylcardiolipin (B. subtilis) + 0.00309563 tcam + 0.00719528 Ca2+ + 0.00309563 Stearoyllipoteichoic acid (n=24), linked, D-alanine substituted + 0.00719528 Cl- + 0.0116907 dGTP + 0.00719528 S-Adenosyl-L-methionine + 0.409331 Glycine + 0.176189 L-Phenylalanine + RNA transcription + Protein biosynthesis + 0.161028 L-Proline + 0.00719528 Calomide + 0.00719528 Mn2+ + 0.00719528 Tetrahydrofolate + 0.00719528 FAD + 0.0544956 L-Tryptophan + 0.0151845 TTP + 0.0424026 GTP + 0.00309563 glycerol teichoic acid (n=45), linked, unsubstituted + 0.11104 L-Tyrosine + 0.186842 L-Threonine + 0.00309563 Stearoyllipoteichoic acid (n=24), linked, unsubstituted + 0.267561 L-Alanine + 0.00719528 Sulfate + 0.0261242 CTP + 0.261005 L-Glutamine + 0.0251172 phosphatidylethanolamine dioctadecanoyl + 41.2914 ATP + 0.00719528 NADP + 0.056954 L-Cysteine + 0.00719528 Fe2+ + 0.00719528 BIOT + 0.193398 L-Arginine + 0.00719528 Heme + 0.00719528 Putrescine + 0.34746 L-Leucine + 0.00719528 UDP-N-acetylglucosamine + 0.00719528 CoA + 0.00719528 ACP + 0.00719528 Spermidine + 0.00309563 Stearoyllipoteichoic acid (n=24), linked, N-acetyl-D-glucosamine + 0.148326 L-Aspartate + 0.00719528 TPP + 0.00309563 glycerol teichoic acid (n=45), linked, D-ala substituted + 0.00719528 Mg + 0.00309563 Bactoprenyl diphosphate + 0.00719528 NAD + DNA replication + 0.261005 L-Glutamate + 0.00309563 Peptidoglycan polymer (n subunits) + 0.0151845 dATP + 0.00719528 FMN + 0.00719528 K+ + 0.216753 L-Serine + 0.00719528 GSH + 0.00719528 Zn2+ + 0.00719528 Menaquinone 8 + 0.307716 L-Valine + 0.148326 L-Asparagine + 41.257 H+ + 0.0819482 L-Histidine + 0.113498 L-Methionine + 0.0116907 dCTP + 0.00719528 Riboflavin + 0.270429 L-Isoleucine + 0.0282247 UTP + 0.00719528 5-Methyltetrahydrofolate + 0.00719528 fe3 + 0.323695 L-Lysine + 0.00719528 10-Formyltetrahydrofolate + 0.00309563 glycerol teichoic acid (n=45), linked, glucose substituted + 0.00719528 Ubiquinone-8 + 0.00719528 Co2+ + 0.00719528 Cu2+ + 0.00719528 Pyridoxal phosphate + 0.00719528 2-Demethylmenaquinone 8 => Biomass + 0.00719528 Cobinamide + 41.2498 Phosphate + 0.00719528 apo-ACP + 0.00719528 Dimethylbenzimidazole + 41.257 ADP + 0.0123825 Peptidoglycan polymer (n-1 subunits) + 45.354 H2O + 0.184897 PPi